One subsystem of v4.1.2 (JBiaggi/GECKO), a genome-scale metabolic model of Yarrowia lipolytica: 4 reactions.

1. 1-phosphatidyl-1D-myo-inositol 4,5-bisphosphate transport, cell envelope-cytoplasm
   1-phosphatidyl-1D-myo-inositol 4,5-bisphosphate [cell envelope] => 1-phosphatidyl-1D-myo-inositol 4,5-bisphosphate [cytoplasm]
   Note: Collapsed lipid metabolism

2. 1-phosphatidyl-1D-myo-inositol 4,5-bisphosphate transport, cell envelope-cytoplasm (reversible)
   1-phosphatidyl-1D-myo-inositol 4,5-bisphosphate [cytoplasm] => 1-phosphatidyl-1D-myo-inositol 4,5-bisphosphate [cell envelope]
   Note: Collapsed lipid metabolism

3. 1-phosphatidyl-1D-myo-inositol 4-phosphate transport, cell envelope-cytoplasm
   1-phosphatidyl-1D-myo-inositol 4-phosphate [cell envelope] => 1-phosphatidyl-1D-myo-inositol 4-phosphate [cytoplasm]
   Note: Collapsed lipid metabolism

4. 1-phosphatidyl-1D-myo-inositol 4-phosphate transport, cell envelope-cytoplasm (reversible)
   1-phosphatidyl-1D-myo-inositol 4-phosphate [cytoplasm] => 1-phosphatidyl-1D-myo-inositol 4-phosphate [cell envelope]
   Note: Collapsed lipid metabolism

Subsystem: Transport, envelope